Peptidoglycan biosynthesis in Coxiella burnetii RSA 493
Subsystem of Coxiella burnetii RSA 493 (ModelSEED/ProjectNotebooks), a genome-scale metabolic model of Coxiella burnetii RSA 493. It holds 5 reactions and 3 genes.
The model file names no subsystems; reactions are grouped by the subsystem or pathway that their identifiers have in BiGG, VMH, KEGG or MetaCyc, so a group may be only a fragment of its pathway.

1. Undecaprenyl-diphosphate phosphohydrolase, EC 3.6.1.27
   Bactoprenyl diphosphate + H2O → H+ + Undecaprenylphosphate + Phosphate  (cytosol)
   Genes: INITIAL

2. UDPMurAc(oyl-L-Ala-D-gamma-Glu-L-Lys-D-Ala-D-Ala):undecaprenyl-, EC 2.7.8.13
   UDP-N-acetylmuramoyl-L-alanyl-D-glutamyl-6-carboxy-L-lysyl-D-alanyl- D-alanine + Undecaprenylphosphate ⇌ UMP + Undecaprenyl-diphospho-N-acetylmuramoyl-L-alanyl-D-glutamyl-meso-2-6-diaminopimeloyl-D-alanyl-D-alanine  (cytosol)
   Genes: peg_119

3. UDPMurAc(oyl-L-Ala-D-gamma-Glu-L-Lys-D-Ala-D-Ala):undecaprenyl-, EC 2.7.8.13
   Undecaprenylphosphate + UDPMurAc(oyl-L-Ala-D-gamma-Glu-L-Lys-D-Ala-D-Ala) ⇌ MurAc(oyl-L-Ala-D-gamma-Glu-L-Lys-D-Ala-D-Ala)-diphospho- undecaprenol + UMP  (cytosol)
   Genes: peg_119

4. UDP-N-acetylglucosamine-N-acetylmuramyl-(pentapeptide)pyrophosphoryl-undecaprenol N-acetylglucosamine transferase, EC 2.4.1.227
   MurAc(oyl-L-Ala-D-gamma-Glu-L-Lys-D-Ala-D-Ala)-diphospho- undecaprenol + UDP-N-acetylglucosamine ⇌ UDP + Undecaprenyl-diphospho-N-acetylmuramoyl-(N-acetylglucosamine)-L-alanyl-gamma-D-glutamyl-L-lysyl-D-alanyl-D-alanine  (cytosol)
   Genes: peg_129

5. UDP-N-acetylglucosamine-N-acetylmuramyl-(pentapeptide)pyrophosphoryl-undecaprenol N-acetylglucosamine transferase, EC 2.4.1.227
   UDP-N-acetylglucosamine + Undecaprenyl-diphospho-N-acetylmuramoyl-L-alanyl-D-glutamyl-meso-2-6-diaminopimeloyl-D-alanyl-D-alanine ⇌ UDP + Undecaprenyl-diphospho-N-acetylmuramoyl--N-acetylglucosamine-L-ala-D-glu-meso-2-6-diaminopimeloyl-D-ala-D-ala  (cytosol)
   Genes: peg_129

Genes: peg_129, INITIAL, peg_119